One subsystem of TRUNC_070 (petemeng/metagenomics-best-practices), a genome-scale metabolic model of an organism or community that the file does not name: 7 reactions and 2 genes.

1. L-Aspartate:2-oxoglutarate aminotransferase, EC 2.6.1.1, 2.6.1.57, 2.6.1.27
   2-Oxoglutarate + L-Aspartate ⇌ L-Glutamate + Oxaloacetate  (cytosol)
   Genes: TRUNC_070__k141_49171_5 or TRUNC_070__k141_55353_4

2. L-Phenylalanine:2-oxoglutarate aminotransferase, EC 2.6.1.1, 2.6.1.57, 2.6.1.27
   2-Oxoglutarate + L-Phenylalanine ⇌ L-Glutamate + Phenylpyruvate  (cytosol)
   Genes: TRUNC_070__k141_49171_5 or TRUNC_070__k141_55353_4

3. L-Tyrosine:2-oxoglutarate aminotransferase, EC 2.6.1.1, 2.6.1.57, 2.6.1.27
   2-Oxoglutarate + L-Tyrosine ⇌ L-Glutamate + p-hydroxyphenylpyruvate  (cytosol)
   Genes: TRUNC_070__k141_49171_5 or TRUNC_070__k141_55353_4

4. L-Cysteine:2-oxoglutarate aminotransferase, EC 2.6.1.1, 2.6.1.57, 2.6.1.27
   2-Oxoglutarate + L-Cysteine ⇌ L-Glutamate + Mercaptopyruvate  (cytosol)
   Genes: TRUNC_070__k141_49171_5 or TRUNC_070__k141_55353_4

5. L-Cysteate:2-oxoglutarate aminotransferase, EC 2.6.1.1, 2.6.1.57, 2.6.1.27
   2-Oxoglutarate + L-Cysteate ⇌ L-Glutamate + 3-Sulfopyruvate  (cytosol)
   Genes: TRUNC_070__k141_49171_5 or TRUNC_070__k141_55353_4

6. 3-Sulfino-L-alanine:2-oxoglutarate aminotransferase, EC 2.6.1.1, 2.6.1.57, 2.6.1.27
   2-Oxoglutarate + 3-Sulfinoalanine ⇌ L-Glutamate + 3-Sulfinopyruvate  (cytosol)
   Genes: TRUNC_070__k141_49171_5 or TRUNC_070__k141_55353_4

7. L-erythro-4-Hydroxyglutamate:2-oxoglutarate aminotransferase, EC 2.6.1.1, 2.6.1.57, 2.6.1.27
   2-Oxoglutarate + (2S,4R)-2-amino-4-hydroxypentanedioate ⇌ L-Glutamate + (2R)-2-hydroxy-4-oxopentanedioate  (cytosol)
   Genes: TRUNC_070__k141_49171_5 or TRUNC_070__k141_55353_4

Subsystem: L-aspartate degradation I